Galactose metabolism in Staphylococcus epidermidis NIH05005
Subsystem of AGORA2 Staphylococcus epidermidis NIH05005, a genome-scale metabolic model of Staphylococcus epidermidis NIH05005, version 2.01. It holds 6 reactions and 11 genes.

- Water + Lactose 6-phosphate <-> 6-Phospho-D-galactose + beta D-glucose in the cytosol. 6-phospho-beta-galactosidase (EC 3.2.1.85), encoded by lacG [WP_001832731.1] or HMPREF9974_RS05530. MetaNetX MNXR59466.
- 6-Phospho-D-galactose <-> D-Tagatose 6-phosphate in the cytosol. galactose-6-phosphate isomerase (EC 5.3.1.26), encoded by HMPREF9974_RS05500 or HMPREF9974_RS05505. MetaNetX MNXR55526.
- 2-Dehydro-3-deoxy-D-galactonate 6-phosphate <-> Glyceraldehyde 3-phosphate + Pyruvate in the cytosol. 2-dehydro-3-deoxy-6-phosphogalactonate aldolase (EC 4.1.2.21), encoded by WP_000438836.1 or folB [WP_001832204.1] or HMPREF9974_RS01345. MetaNetX MNXR55208.
- D-Tagatose 1,6-biphosphate <-> Dihydroxyacetone phosphate + Glyceraldehyde 3-phosphate in the cytosol. Tagatose-bisphosphate aldolase (EC 4.1.2.40), encoded by HMPREF9974_RS05515. MetaNetX MNXR51075.
- D-Glucose 1-phosphate + proton + UTP <-> Diphosphate + UDPglucose in the cytosol. UTP-Glucose-1-Phosphate Uridylyltransferase (EC 2.7.7.9), encoded by HMPREF9974_RS04145 or WP_002456674.1. MetaNetX MNXR69105.
- UDPglucose <-> UDP-D-galactose(2-) in the cytosol. UDPglucose 4-Epimerase (EC 5.1.3.2), encoded by EQW00_RS11050 [WP_001832307.1]. KEGG R00291; MetaNetX MNXR105057.